NL_bin_38_pep (JianfengLiu1/Biohydrogen_GEMs_iMeta): Anaplerotic Reactions
Organism: an organism or community that the file does not name
5 reactions and 4 genes.
The model file names no subsystems; reactions are grouped by the subsystem or pathway that their identifiers have in BiGG, VMH, KEGG or MetaCyc, so a group may be only a fragment of its pathway.

1. Malic enzyme (NAD), EC 1.1.1.38, 1.1.1.39
   L-Malate + NAD+ => CO2 + NADH + Pyruvate  (cytosol)
   Genes: NL_bin_38_GM001422

2. Malic enzyme (NADP), EC 1.1.1.40
   L-Malate + NADP+ => CO2 + NADPH + Pyruvate  (cytosol)
   Genes: NL_bin_38_GM001422

3. Inorganic diphosphatase, EC 3.6.1.1
   H2O + Diphosphate => H+ + 2 Phosphate  (cytosol)
   Genes: NL_bin_38_GM000804 or NL_bin_38_GM001205

4. Inorganic triphosphatase, EC 3.6.1.25
   H2O + Inorganic triphosphate => H+ + Phosphate + Diphosphate  (cytosol)
   Genes: NL_bin_38_GM001205

5. Phosphoenolpyruvate carboxykinase, EC 4.1.1.49
   ATP + Oxaloacetate => ADP + CO2 + Phosphoenolpyruvate  (cytosol)
   Genes: NL_bin_38_GM000412

Genes: NL_bin_38_GM001422, NL_bin_38_GM000804, NL_bin_38_GM001205, NL_bin_38_GM000412